Cardiolipin Biosynthesis CL(16:0/18:1(11Z)/18:2(9Z,12Z)/18:2(9Z,12Z)) (SMP0083708, PW084726)

Organism: Caenorhabditis elegans
Category: Metabolic

Description
Cardiolipin (CL) is an important component of the inner mitochondrial membrane where it constitutes about 20% of the total lipid composition. It is essential for the optimal function of numerous enzymes that are involved in mitochondrial energy metabolism (Wikipedia). Cardiolipin biosynthesis occurs mainly in the mitochondria, but there also exists an alternative synthesis route for CDP-diacylglycerol that takes place in the endoplasmic reticulum. This second route may supplement this pathway. All membrane-localized enzymes are coloured dark green in the image. First, dihydroxyacetone phosphate (or glycerone phosphate) from glycolysis is used by the cytosolic enzyme glycerol-3-phosphate dehydrogenase [NAD(+)] to synthesize sn-glycerol 3-phosphate. Second, the mitochondrial outer membrane enzyme glycerol-3-phosphate acyltransferase esterifies an acyl-group to the sn-1 position of sn-glycerol 3-phosphate to form 1-acyl-sn-glycerol 3-phosphate (lysophosphatidic acid or LPA). Third, the enzyme 1-acyl-sn-glycerol-3-phosphate acyltransferase converts LPA into phosphatidic acid (PA or 1,2-diacyl-sn-glycerol 3-phosphate) by esterifying an acyl-group to the sn-2 position of the glycerol backbone. PA is then transferred to the inner mitochondrial membrane to continue cardiolipin synthesis. Fourth, magnesium-dependent phosphatidate cytidylyltransferase catalyzes the conversion of PA into CDP-diacylglycerol. Fifth, CDP-diacylglycerol--glycerol-3-phosphate 3-phosphatidyltransferase synthesizes phosphatidylglycerophosphate (PGP). Sixth, phosphatidylglycerophosphatase and protein-tyrosine phosphatase dephosphorylates PGP to form phosphatidylglycerol (PG). Last, cardiolipin synthase catalyzes the synthesis of cardiolipin by transferring a phosphatidyl group from a second CDP-diacylglycerol to PG.

Proteins
Probable glycerol-3-phosphate dehydrogenase 2 (gpdh-2, P34517); Probable cardiolipin synthase (CMP-forming) (crls-1, O01916); Uncharacterized protein (F13D11.3, Q19388); CDP-diacylglycerol--glycerol-3-phosphate 3-phosphatidyltransferase (pgs-1, Q9BL79); Phosphatidate cytidylyltransferase (cdgs-1, P53439); Putative 1-acyl-sn-glycerol-3-phosphate acyltransferase acl-1 (acl-1, Q93841); Probable glycerol-3-phosphate acyltransferase, mitochondrial (acl-6, Q22949)

Metabolites
CDP-DG(16:0/18:1(11Z)); CDP-DG(18:2(9Z,12Z)/18:2(9Z,12Z)); CL(16:0/18:1(11Z)/18:2(9Z,12Z)/18:2(9Z,12Z)); Coenzyme A; Cytidine monophosphate; Cytidine triphosphate; Dihydroxyacetone phosphate; Glycerol 3-phosphate; Hydrogen Ion; LPA(16:0/0:0); NAD; NADH; PA(16:0/18:1(11Z)); PG(16:0/18:1(11Z)); PGP(16:0/18:1(11Z)); Palmityl-CoA; Phosphate; Pyrophosphate; Water; cis-Vaccenoyl-CoA

Reactions
1. NADH + Dihydroxyacetone phosphate + Hydrogen Ion => NAD + Glycerol 3-phosphate; catalyst: Glycerol-3-phosphate dehydrogenase [NAD(+)], cytoplasmic (gpdh-2)
2. Palmityl-CoA + Glycerol 3-phosphate => Coenzyme A + LPA(16:0/0:0); catalyst: Probable glycerol-3-phosphate acyltransferase, mitochondrial (acl-6)
3. LPA(16:0/0:0) + cis-Vaccenoyl-CoA => Coenzyme A + PA(16:0/18:1(11Z)); catalyst: Putative 1-acyl-sn-glycerol-3-phosphate acyltransferase acl-1 (acl-1)
4. Transport: PA(16:0/18:1(11Z)) [Mitochondrial Outer Membrane] => PA(16:0/18:1(11Z)) [Mitochondrial Inner Membrane]
5. Cytidine triphosphate + PA(16:0/18:1(11Z)) => CDP-DG(16:0/18:1(11Z)) + Pyrophosphate; catalyst: Phosphatidate cytidylyltransferase (cdgs-1); EC 2.7.7.41
6. CDP-DG(16:0/18:1(11Z)) + Glycerol 3-phosphate => Cytidine monophosphate + PGP(16:0/18:1(11Z)); catalyst: CDP-diacylglycerol--glycerol-3-phosphate 3-phosphatidyltransferase (pgs-1); EC 2.7.8.5
7. Water + PGP(16:0/18:1(11Z)) => PG(16:0/18:1(11Z)) + Phosphate; catalyst: Uncharacterized protein (F13D11.3)
8. CDP-DG(18:2(9Z,12Z)/18:2(9Z,12Z)) + PG(16:0/18:1(11Z)) => Cytidine monophosphate + CL(16:0/18:1(11Z)/18:2(9Z,12Z)/18:2(9Z,12Z)); catalyst: Probable cardiolipin synthase (CMP-forming) (crls-1)

Linked pathways
Glycolysis via Dihydroxyacetone phosphate